A KEGG organism pathway
Organism: Thermosynechococcus sp. CL-1 (Prokaryotes > Bacteria > Cyanobacteriota > Thermosynechococcus)
Projected from a reference pathway through KEGG orthologs, so not all of it need apply to this organism.
Only part of this genome's gene assignments is listed here.

[Reactions]
  Squalene <=> Diploptene (R07322, EC 5.4.99.17). Catalysed by squalene-hopene/tetraprenyl-beta-curcumene cyclase: shc (FFX45_04995).
  Squalene => Diplopterol. Squalene + H2O <=> Diplopterol (R07323, EC 4.2.1.129). Catalysed by squalene-hopene/tetraprenyl-beta-curcumene cyclase: shc.

The pathway described above: Sesquiterpenoid and triterpenoid biosynthesis - Thermosynechococcus sp. CL-1
KEGG pathway thec00909
Class: Metabolism > Metabolism of terpenoids and polyketides
